One subsystem of SRR9206125.asm1 (Gibbons-Lab/2021_microbiome_course_data), a genome-scale metabolic model of an organism or community that the file does not name: 29 reactions and 36 genes.
The model file names no subsystems; reactions are grouped by the subsystem or pathway that their identifiers have in BiGG, VMH, KEGG or MetaCyc, so a group may be only a fragment of its pathway.

1. Alcohol dehydrogenase (ethanol, NADP), EC 1.1.1.1, 1.1.1.184, 1.1.1.2, 1.1.1.21, 1.1.1.71
   Ethanol + NADP+ ⇌ Acetaldehyde + H+ + NADPH  (cytosol)
   Genes: k141_0_136

2. Enolase, EC 4.2.1.11
   D-Glycerate 2-phosphate ⇌ H2O + Phosphoenolpyruvate  (cytosol)
   Genes: k141_16_47

3. Pyruvate kinase, EC 2.7.1.40
   ADP + H+ + Phosphoenolpyruvate → ATP + Pyruvate  (cytosol)
   Genes: k141_15_57 or k141_19_8

4. L-lactate dehydrogenase, EC 1.1.1.27
   L-Lactate + NAD+ ⇌ H+ + NADH + Pyruvate  (cytosol)
   Genes: k141_16_26

5. Pyruvate dehydrogenase, EC 1.2.1.51, 1.2.4.1, 1.8.1.4, 2.3.1.12
   CoA + NAD+ + Pyruvate → Acetyl-CoA + CO2 + NADH  (cytosol)
   Genes: k141_70_171 or k141_9_1

6. Pyruvate-ferredoxin oxidoreductase, EC 1.2.7.1, 1.2.7.11
   CoA + 2 Oxidized ferredoxin + Pyruvate → Acetyl-CoA + CO2 + 2 Reduced ferredoxin + H+  (cytosol)
   Genes: k141_15_28 or (k141_15_28 and k141_70_153 and k141_70_154 and k141_70_155)

7. Phosphoenolpyruvate synthase, EC 2.7.9.2
   ATP + H2O + Pyruvate → AMP + 2 H+ + Phosphoenolpyruvate + Phosphate  (cytosol)
   Genes: k141_44_62

8. Glucose-1-phosphatase, EC 3.1.3.10
   D-Glucose 1-phosphate + H2O → D-Glucose + Phosphate  (cytosol)
   Genes: k141_36_20

9. Aldose 1-epimerase (glucose)
   D-Glucose (glc__bD_c) ⇌ D-Glucose (glc__D_c)  (cytosol)
   Genes: k141_50_22

10. Hexokinase (D-glucose:ATP), EC 2.7.1.1, 2.7.1.2
   ATP + D-Glucose → ADP + D-Glucose 6-phosphate + H+  (cytosol)
   Genes: k141_37_3 or k141_47_118

11. Glucose-6-phosphate phosphatase, EC 3.1.3.58, 3.1.3.9
   D-Glucose 6-phosphate + H2O → D-Glucose + Phosphate  (cytosol)
   Genes: k141_36_20

12. Glucose-6-phosphate isomerase, EC 5.3.1.9
   D-Glucose 6-phosphate ⇌ D-Fructose 6-phosphate  (cytosol)
   Genes: k141_0_2

13. Fructose 6-phosphate aldolase, EC 4.1.2
   D-Fructose 6-phosphate ⇌ Dihydroxyacetone + Glyceraldehyde 3-phosphate  (cytosol)
   Genes: k141_48_1

14. Fructose-bisphosphate aldolase, EC 4.1.2.13
   D-Fructose 1,6-bisphosphate ⇌ Dihydroxyacetone phosphate + Glyceraldehyde 3-phosphate  (cytosol)
   Genes: k141_47_273 or k141_70_117

15. Triose-phosphate isomerase, EC 5.3.1.1
   Dihydroxyacetone phosphate ⇌ Glyceraldehyde 3-phosphate  (cytosol)
   Genes: k141_18_159 or k141_41_113

16. Glyceraldehyde-3-phosphate dehydrogenase, EC 1.2.1.12, 1.2.1.59
   Glyceraldehyde 3-phosphate + NAD+ + Phosphate ⇌ 3-Phospho-D-glyceroyl phosphate + H+ + NADH  (cytosol)
   Genes: k141_43_65

17. Phosphoglycerate kinase, EC 2.7.2.3
   3-Phospho-D-glycerate + ATP ⇌ 3-Phospho-D-glyceroyl phosphate + ADP  (cytosol)
   Genes: k141_41_113

18. Glucose 6 phosphate isomerase, EC 5.3.1.9
   Beta D glucose 6 phosphate ⇌ D-Fructose 6-phosphate  (cytosol)
   Genes: k141_0_2

19. Phosphofructokinase, EC 2.7.1.11
   ATP + D-Fructose 6-phosphate → ADP + D-Fructose 1,6-bisphosphate + H+  (cytosol)
   Genes: k141_0_105 or k141_14_124 or (k141_0_105 and k141_14_124)

20. Fructose-bisphosphatase, EC 3.1.3.11
   D-Fructose 1,6-bisphosphate + H2O → D-Fructose 6-phosphate + Phosphate  (cytosol)
   Genes: k141_15_34

21. Glucose-6-phosphateisomerase,glycosome
   Alpha-D-glucose 6 phosphate ⇌ D-Fructose 6-phosphate  (cytosol)
   Genes: k141_0_2

22. Phosphofructokinase (ppi-dependent, EC 2.7.1.90
   D-Fructose 1,6-bisphosphate + H+ + Phosphate → D-Fructose 6-phosphate + Diphosphate  (cytosol)
   Genes: k141_14_124

23. Glucose-1-phosphatase, EC 3.1.3.10
   D-Glucose 1-phosphate + H2O → D-Glucose + Phosphate  (periplasm)
   Genes: k141_62_63

24. Glycine-cleavage complex, EC 1.8.1.4
   Dihydrolipolprotein H2S2X + NAD+ → H+ + Lipoylprotein S2X + NADH  (cytosol)
   Genes: k141_70_171 or k141_9_1 or (k141_70_171 and k141_9_1) or (k141_16_25 and k141_46_38 and k141_70_171)

25. Phosphoenolpyruvate carboxykinase (GTP), EC 4.1.1.32
   GTP + Oxaloacetate → CO2 + GDP + Phosphoenolpyruvate  (cytosol)
   Genes: k141_47_154

26. Phosphoglucomutase, EC 5.4.2.2, 5.4.2.5
   D-Glucose 1-phosphate ⇌ Alpha-D-glucose 6 phosphate  (cytosol)
   Genes: k141_70_187

27. Phosphoglycerate mutase, EC 5.4.2.1, 5.4.2.11, 5.4.2.12
   D-Glycerate 2-phosphate ⇌ 3-Phospho-D-glycerate  (cytosol)
   Genes: k141_36_61 or k141_70_115

28. 1,4-alpha-glucan branching enzyme (glycogen -> bglycogen), EC 2.4.1.18
   Glycogen C6H10O5 → Branching glycogen  (cytosol)
   Genes: k141_14_23 or k141_28_12

29. Glycogen debranching enzyme (bglycogen -> glycogen), EC 2.4.1.18
   Branching glycogen → Glycogen C6H10O5  (cytosol)
   Genes: k141_18_187

Subsystem: Glycolysis / Gluconeogenesis